Cardiolipin Biosynthesis CL(14:1(11Z)/14:1(9Z)/18:1(11Z)/20:1(11Z)) (PW009640)

Organism: Saccharomyces cerevisiae S288C
Source: YMDB

Reactions of these enzymes among the pathway's metabolites
1. PA(14:1(11Z)/14:1(9Z)) + Hydrogen Ion + Cytidine triphosphate => Pyrophosphate + CDP-DG(14:1(11Z)/14:1(9Z)); enzyme: Phosphatidate cytidylyltransferase (CDS1), Phosphatidate cytidylyltransferase, mitochondrial (TAM41)
2. CDP-DG(14:1(11Z)/14:1(9Z)) + Glycerol 3-phosphate => PGP(16:0/16:0) + Hydrogen Ion + Cytidine monophosphate; enzyme: CDP-diacylglycerol--glycerol-3-phosphate 3-phosphatidyltransferase (PGS1)
3. PGP(16:0/16:0) + water => phosphate + PG(16:0/16:0); enzyme: Phosphatidylglycerophosphatase GEP4, mitochondrial (GEP4)
4. PG(16:0/16:0) + CDP-DG(18:1(11Z)/20:1(11Z)) => Cytidine monophosphate + Hydrogen Ion + CL(14:1(11Z)/14:1(9Z)/18:1(11Z)/20:1(11Z)); enzyme: Cardiolipin synthase (CRD1)
5. CL(14:1(11Z)/14:1(9Z)/18:1(11Z)/20:1(11Z)) => 1-MLCL(0:0/16:0/16:0/16:0); enzyme: Cld1p (N1P9W4)
6. 2-MLCL(16:0/16:0/16:0/0:0) => CL(14:1(11Z)/14:1(9Z)/18:1(11Z)/20:1(11Z)); enzyme: Taz1p (N1NWI7)

Proteins
Probable 1-acyl-sn-glycerol-3-phosphate acyltransferase (SLC1, YDL052C, P33333); Glycerol-3-phosphate O-acyltransferase 1 (GPT1, YBL011W, P32784); Glycerol-3-phosphate O-acyltransferase 2 (GPT2, YKR067W, P36148); Lysophospholipid acyltransferase (ALE1, YOR175C, Q08548); CDP-diacylglycerol--glycerol-3-phosphate 3-phosphatidyltransferase (PGS1, YCL004W, P25578); Phosphatidate cytidylyltransferase (CDS1, YBR029C, P38221); Cardiolipin synthase (CRD1, YDL142C, Q07560); Lipase 5 (TGL5, YOR081C, Q12043); Lipase 4 (TGL4, YKR089C, P36165); Phosphatidylglycerophosphatase GEP4, mitochondrial (GEP4, YHR100C, P38812); Taz1p (N1NWI7); Cld1p (N1P9W4); Mitochondrial distribution and morphology protein 35 (MDM35, YKL053C-A, O60200); Mitochondrial distribution and morphology protein 10 (MDM10, YAL010C, P18409); Maintenance of mitochondrial morphology protein 1 (MMM1, YLL006W, P41800); Mitochondrial distribution and morphology protein 34 (MDM34, YGL219C, P53083); Phosphatidate cytidylyltransferase, mitochondrial (TAM41, YGR046W, P53230); Protein UPS1, mitochondrial (UPS1, YLR193C, Q05776); Lysophosphatidic acid:oleoyl-CoA acyltransferase 1 (LOA1, YPR139C, Q06508); Mitochondrial distribution and morphology protein 12 (MDM12, YOL009C, Q92328)

Metabolites
Coenzyme A; Glycerol 3-phosphate; Pyrophosphate; LPA(16:0/0:0); Cytidine triphosphate; Palmityl-CoA; Dihydroxyacetone phosphate; Cytidine monophosphate; NADPH; NADP; hexadec-2-enoyl-CoA; palmitoyl-CoA; hydron; water; phosphate; PA(16:0/16:1(9Z)); CL(14:1(11Z)/14:1(9Z)/18:1(11Z)/20:1(11Z)); 1-MLCL(0:0/16:0/16:0/16:0); 2-MLCL(16:0/16:0/16:0/0:0); CDP-DG(14:1(11Z)/14:1(9Z)); CDP-DG(18:1(11Z)/20:1(11Z)); PA(14:1(11Z)/14:1(9Z)); PGP(16:0/16:0); PG(16:0/16:0); Glycerone phosphate